AGORA2 Escherichia coli KTE103, a genome-scale metabolic model of Escherichia coli KTE103: subsystems with one or two reactions

- (Hydroxymethylphenyl)succinyl-CoA + NAD+ <-> Benzoylsuccinyl-CoA + H+ + NADH in the cytosol. (3S)-3-Hydroxyacyl-CoA:NAD+ oxidoreductase, encoded by A1WQ_RS00965 or A1WQ_RS08885.
- 4-Methylmuconolactone <-> 3-Methylmuconolactone in the cytosol. 4-Carboxymethyl-4-methylbut-2-en-1,4-olide methylmutase, encoded by WP_001351650.1.
Subsystem: Toluene degradation

- 3-hydroxypropanoyl-CoA(4-) <-> H2O + acryloyl-CoA(4-) in the cytosol. 3-Hydroxypropionyl-CoA hydro-lyase, encoded by (A1WQ_RS08885 or A1WQ_RS00965) or (A1WQ_RS11640 or WP_001069467.1).
Subsystem: Carbon fixation pathways in prokaryotes

- 2-Aminobut-2-enoate + H2O <-> 2-Oxobutanoate + Ammonium in the cytosol. 2-Aminobut-2-enoate aminohydrolase (spontaneous), encoded by A1WQ_RS11310.
Subsystem: Glycine, serine and threonine metabolism

- Acyl coenzyme A + 1-Alkenylglycerophosphocholine <-> Choline plasmalogen + CoA + H+ in the cytosol. Acyl-CoA:1-O-alk-1-enyl-glycero-3-phosphocholine 2-O-acyltransferase, encoded by WP_001213835.1.
Subsystem: Ether lipid metabolism

- Biuret + H2O <-> Allophanate + Ammonium in the cytosol. biuret amidohydrolase, encoded by WP_000114984.1 or A1WQ_RS03715.
- Biuret + H2O + H+ <-> CO2 + Ammonium + Urea in the cytosol. Biuret amidohydrolase, encoded by A1WQ_RS03715 or WP_000114984.1.
Subsystem: Atrazine degradation

- Benzamide [extracellular space] <-> Benzamide [periplasm]. Benzamide diffusion extracellular to periplasm, no gene assigned.
Subsystem: Transport, extracellular

- (3S)-Citryl-CoA <-> Acetyl-CoA + H+ + Oxaloacetate in the cytosol. (3S)-citryl-CoA oxaloacetate-lyase (acetyl-CoA-forming), encoded by A1WQ_RS15640.
Subsystem: C5-branched dibasic acid metabolism

- 2 Ferrocytochrome C + Hydrogen peroxide + 2 H+ -> 2 Ferricytochrome c + 2 H2O in the cytosol. Cytochrome c peroxidase (EC 1.11.1.5), encoded by WP_000784827.1.
- H2O + Diphosphate -> H+ + 2 phosphate in the cytosol. Inorganic Diphosphatase (EC 3.6.1.1), encoded by (A1WQ_RS21860 or WP_000055072.1) or WP_000917138.1.
Subsystem: Oxidative phosphorylation

- 25(S)-trihydroxycoprostanoyl-CoA + NAD+ <-> 3a,7a-Dihydroxy-5b-24-oxocholestanoyl-CoA + H+ + NADH in the cytosol. 3alpha,7alpha,24-trihydroxy-5beta-cholestanoyl-CoA oxidoreductase (NAD), encoded by A1WQ_RS08885 or A1WQ_RS00965.
- 11-deoxycorticosterone <-> 20-Hydroxy-3-oxopregn-4-en-21-al in the cytosol. 11-Deoxycorticosterone ketol-isomerase, encoded by A1WQ_RS06245 or WP_000724153.1.
Subsystem: Steroid metabolism

- H2O + Isochorismate -> 2,3-Dihydro-2,3-dihydroxybenzoate + Pyruvate in the cytosol. isochorismatase (EC 3.3.2.1), encoded by A1WQ_RS18040.
- 2,3-Dihydro-2,3-dihydroxybenzoate + NAD+ <-> 2,3-Dihydroxybenzoate + H+ + NADH in the cytosol. 2,3-dihydro-2,3-dihydroxybenzoate dehydrogenase (EC 1.3.1.28), encoded by A1WQ_RS18035.
Subsystem: Biosynthesis of siderophore group nonribosomal peptides

- CDP-4-dehydro-3-6-dideoxy-D-glucose + H2O + NAD+ <-> CDP-4-dehydro-6-deoxy-D-glucose + H+ + NADH in the cytosol. CDP-4-dehydro-3,6-dideoxy-D-glucose:NAD+ 3-oxydoreductase, encoded by WP_000643332.1 or WP_000667036.1.
- CDP-4-dehydro-3-6-dideoxy-D-glucose + H2O + NADP+ <-> CDP-4-dehydro-6-deoxy-D-glucose + H+ + NADPH in the cytosol. CDP-4-dehydro-3,6-dideoxy-D-glucose:NADP+ 3-oxydoreductase, encoded by WP_000667036.1 or WP_000643332.1.
Subsystem: Polyketide sugar unit biosynthesis

- 2,3-Dimethylmalate <-> Propionate + Pyruvate in the cytosol. 2,3-Dimethylmalate pyruvate-lyase, encoded by WP_000640005.1.
- Methylitaconate <-> 2,3-Dimethylmaleate in the cytosol. Methylitaconate delta2-delta3-isomerase, encoded by WP_000151583.1.
Subsystem: Nicotine degradation

- 2-Oxoglutarate + Gibberellin A9 + O2 <-> CO2 + Gibberellin A4 + Succinate in the cytosol. (Gibberellin-9),2-oxoglutarate:oxygen oxidoreductase (3beta-hydroxylating), encoded by WP_000004024.1.
- 2-Oxoglutarate + Gibberellin 20 + O2 -> CO2 + Gibberellin 1 + Succinate in the cytosol. (Gibberellin-20),2-oxoglutarate:oxygen oxidoreductase (3beta-hydroxylating), encoded by WP_000004024.1.
Subsystem: Diterpenoid biosynthesis

- H2O + Lactulose -> D-Fructose + D-Galactose in the cytosol. B-galactosidase (Lactulose), encoded by 1182702.3.1032_12.peg or 1182702.3.4226_12.peg.
Subsystem: Heparan sulfate degradation

- L-Glutamyl-tRNA(Glu) + H+ + NADPH -> L-Glutamate 1-semialdehyde + NADP+ + tRNA (Glu) in the cytosol. glutamyl-tRNA reductase (EC 1.2.1.70), encoded by WP_001299679.1 or A1WQ_RS14795.
- ATP + L-glutamate + tRNA (Glu) -> AMP + L-Glutamyl-tRNA(Glu) + Diphosphate in the cytosol. Glutamyl-tRNA synthetase (EC 6.1.1.17), encoded by A1WQ_RS08355.
Subsystem: tRNA Charging

- gibberellin A1(1-) + H2O -> GA2 + D-Galactose in the cytosol. Beta-Galactosidase (EC 3.2.1.23), encoded by A1WQ_RS19450.
Subsystem: Glycosphingolipid metabolism

- 5(S)-HPETE(1-) + 2 Reduced glutathione -> 5(S)-HETE + Oxidized glutathione + H2O in the cytosol. Glutathione Peroxidase (EC 1.11.1.9), encoded by WP_001154168.1 or A1WQ_RS12330.
Subsystem: Arachidonic acid metabolism

- 3a,7a-Dihydroxy-5b-24-oxocholestanoyl-CoA + CoA -> chenodeoxycholoyl coenzyme a + Propanoyl-CoA in the cytosol. Propanoyl Coenzyme A C-Acyltransferase cytosolic, encoded by A1WQ_RS19460 or WP_001335915.1.
- NAD+ + 5beta-cholestane-3alpha,7alpha,26-triol <-> H+ + NADH + 3alpha,7alpha-dihydroxy-5beta-cholestan-26-al in the cytosol. Alcohol Dehydrogenase Bile Acid Biosynthesis, encoded by A1WQ_RS14655 or WP_001058802.1 or A1WQ_RS13315 or A1WQ_RS27265 or WP_000741518.1 or A1WQ_RS21665 or A1WQ_RS19540 or A1WQ_RS02205 or WP_000061766.1 or WP_001301151.1.
Subsystem: Bile acid synthesis

- L-cysteate(1-) + H+ -> CO2 + Taurine in the cytosol. 3-Sulfoalanine Carboxy-Lyase (EC 4.1.1.15, 4.1.1.29), encoded by WP_000978651.1 or WP_001556203.1.
- L-arginine + Taurine <-> Ornithine + Taurocyamine in the cytosol. L-arginine:taurine amidinotransferase, encoded by A1WQ_RS20855 or A1WQ_RS16940 or A1WQ_RS08025 or WP_000130189.1 or A1WQ_RS23280.
Subsystem: Taurine and hypotaurine metabolism

- Protein serine <-> [Protein]-D-serine in the cytosol. [Protein]-L-serine epimerase, encoded by A1WQ_RS23180 or WP_000490354.1 or WP_000201820.1 or A1WQ_RS08095.
- ATP + Protein histidine -> ADP + H+ + Protein N-pros-phosphohistidine in the cytosol. ATP:protein-L-histidine N(pi)-phosphotransferase, encoded by A1WQ_RS09105 or WP_000095707.1 or A1WQ_RS04420.
Subsystem: Histone phosphorylation

- cis-2-Methyl-5-isopropylhexa-2,5-dienal + H2O + NAD+ <-> cis-2-Methyl-5-isopropylhexa-2,5-dienoic acid + 2 H+ + NADH in the cytosol. cis-2-Methyl-5-isopropylhexa-2,5-dienal dehydrogenase, encoded by A1WQ_RS02985 or WP_000799956.1.
- H2O + NAD+ + trans-2-Methyl-5-isopropylhexa-2,5-dienal <-> 2 H+ + NADH + trans-2-Methyl-5-isopropylhexa-2,5-dienoic acid in the cytosol. trans-2-Methyl-5-isopropylhexa-2,5-dienal dehydrogenase, encoded by WP_000799956.1 or A1WQ_RS02985.
Subsystem: Limonene and pinene degradation

- 2-Methylnaphthalene + Fumarate -> Naphthyl-2-methyl-succinic acid in the cytosol. Spore photoproduct lyase (EC 4.1.99.-), encoded by WP_001076997.1.
- Naphthyl-2-methyl-succinic acid + Succinyl-CoA <-> Naphthyl-2-methyl-succinyl-CoA + Succinate in the cytosol. Acetyl-CoA:acetoacetyl-CoA transferase, alpha subunit (EC 2.8.3.8) (EC 2.8.3.-), encoded by A1WQ_RS09465 and A1WQ_RS09460.
Subsystem: Naphthalene degradation

- Ornithine <-> D-ornithinium(1+) in the cytosol. Ornithine racemase, encoded by A1WQ_RS00965 or A1WQ_RS08885.
Subsystem: D-Arginine and D-ornithine metabolism

- (Z)-Phenylacetaldehyde oxime <-> Benzyl cyanide + H2O in the cytosol. (Z)-phenylacetaldehyde-oxime hydro-lyase, encoded by A1WQ_RS14900 or A1WQ_RS22755.
Subsystem: Cyanoamino acid metabolism

- H2O + pantetheine -> cysteaminium + (R)-Pantothenate in the cytosol. (R)-Pantetheine Amidohydrolase (EC 3.5.1.92), encoded by A1WQ_RS12175 or WP_000368506.1.
- N-[(R)-pantothenoyl]-L-cysteinate + ATP <-> N-((R)-4-Phosphopantothenoyl)-L-cysteine + ADP + H+ in the cytosol. ATP:Pantothenate 4-Phosphotransferase (EC 2.7.1.33), encoded by A1WQ_RS23145.
Subsystem: CoA catabolism

- ATP + Lipoate <-> lipoyl-AMP(1-) + Diphosphate in the cytosol. RE1944 (EC 2.3.1.65), encoded by A1WQ_RS20970 or A1WQ_RS20975.
Subsystem: Lipoate metabolism

- H2O + Sedoheptulose 1,7-bisphosphate -> phosphate + Sedoheptulose 7-phosphate in the cytosol. Sedoheptulose 1,7-bisphosphate 1-phosphohydrolase, encoded by A1WQ_RS10490.
Subsystem: Carbon fixation in photosynthetic organisms

- S-Adenosyl-L-methionine + Phospholipid olefinic fatty acid <-> S-Adenosyl-L-homocysteine + H+ + Phospholipid methylene fatty acid in the cytosol. S-Adenosyl-L-methionine:unsaturated-phospholipid methyltransferase, encoded by A1WQ_RS01020.
Subsystem: Isoquinoline alkaloid biosynthesis

- ATP + H2O + Selenide -> AMP + phosphate + Selenophosphate in the cytosol. Selenophosphate Synthase (EC 2.7.9.3), encoded by A1WQ_RS12075 or (WP_000371928.1 or WP_001301291.1).
Subsystem: Selenoamino acid metabolism